A KEGG organism pathway
Organism: Mycobacterium tuberculosis CAS/NITR204 (Prokaryotes > Bacteria > Actinomycetota > Mycobacterium)
Genes are placed on KEGG's reference pathway by orthology. The organism may not use every step.

Reaction sequence 1
1) D-Glucose 1-phosphate => dTDP-glucose. dTTP + D-Glucose 1-phosphate <=> Diphosphate + dTDP-glucose (R02328, EC 2.7.7.24). Catalysed by glucose-1-phosphate thymidylyltransferase: J113_02405.
2) dTDP-glucose => dTDP-4-oxo-6-deoxy-D-glucose. dTDP-glucose <=> dTDP-4-oxo-6-deoxy-D-glucose + H2O (R06513, EC 4.2.1.46). Catalysed by dTDP-glucose 4,6-dehydratase: J113_24240, J113_26420.
3) dTDP-4-oxo-6-deoxy-D-glucose <=> dTDP-4-dehydro-beta-L-rhamnose (R06514, EC 5.1.3.13). Catalysed by dTDP-4-dehydrorhamnose 3,5-epimerase: J113_24245.
4) dTDP-4-dehydro-beta-L-rhamnose => dTDP-L-rhamnose. dTDP-L-rhamnose + NADP+ <=> dTDP-4-dehydro-beta-L-rhamnose + NADPH + H+ (R02777, EC 1.1.1.133). Catalysed by dTDP-4-dehydrorhamnose reductase: J113_22795.

Reaction sequence 2
1) D-Fructose 6-phosphate => D-Glucosamine 6-phosphate. L-Glutamine + D-Fructose 6-phosphate <=> L-Glutamate + D-Glucosamine 6-phosphate (R00768, EC 2.6.1.16). Catalysed by glutamine---fructose-6-phosphate transaminase (isomerizing): J113_24060.
2) D-Glucosamine 6-phosphate => alpha-D-Glucosamine 1-phosphate. alpha-D-Glucosamine 1-phosphate <=> D-Glucosamine 6-phosphate (R02060, EC 5.4.2.10). Catalysed by phosphoglucosamine mutase: glmM (J113_24095).
3) alpha-D-Glucosamine 1-phosphate => N-Acetyl-alpha-D-glucosamine 1-phosphate. Acetyl-CoA + alpha-D-Glucosamine 1-phosphate <=> CoA + N-Acetyl-alpha-D-glucosamine 1-phosphate (R05332, EC 2.3.1.157). Catalysed by bifunctional UDP-N-acetylglucosamine pyrophosphorylase / glucosamine-1-phosphate N-acetyltransferase: glmU (J113_07150).
4) N-Acetyl-alpha-D-glucosamine 1-phosphate => UDP-N-acetyl-alpha-D-glucosamine. UTP + N-Acetyl-alpha-D-glucosamine 1-phosphate <=> Diphosphate + UDP-N-acetyl-alpha-D-glucosamine (R00416, EC 2.7.7.23). Catalysed by bifunctional UDP-N-acetylglucosamine pyrophosphorylase / glucosamine-1-phosphate N-acetyltransferase: glmU.

Reaction sequence 3
1) GDP-mannose => GDP-4-dehydro-6-deoxy-D-mannose. GDP-mannose <=> GDP-4-dehydro-6-deoxy-D-mannose + H2O (R00888, EC 4.2.1.47). Catalysed by GDPmannose 4,6-dehydratase: J113_10565.
2) GDP-4-dehydro-6-deoxy-D-mannose => GDP-6-deoxy-D-mannose. GDP-6-deoxy-D-mannose + NAD+ <=> GDP-4-dehydro-6-deoxy-D-mannose + NADH + H+ (R03397, EC 1.1.1.281). Catalysed by GDP-4-dehydro-6-deoxy-D-mannose reductase: J113_00800. Alternatively: GDP-6-deoxy-D-mannose + NADP+ <=> GDP-4-dehydro-6-deoxy-D-mannose + NADPH + H+ (R03399, EC 1.1.1.281). Catalysed by GDP-4-dehydro-6-deoxy-D-mannose reductase: J113_00800.

Reaction sequence 4
1) UDP-glucose <=> UDP-alpha-D-galactose (R00291, EC 5.1.3.2). Catalysed by UDP-glucose 4-epimerase: J113_25385.
2) UDP-alpha-D-galactose <=> UDP-alpha-D-galactofuranose (R00505, EC 5.4.99.9). Catalysed by UDP-galactopyranose mutase: J113_26675.

Reaction sequence 5 (genes listed for only part of it)
1) alpha-D-Glucose => alpha-D-Glucose 6-phosphate. ATP + alpha-D-Glucose <=> ADP + alpha-D-Glucose 6-phosphate (R01786, EC 2.7.1.2). Catalysed by glucokinase: J113_04645. Alternatively: Polyphosphate + alpha-D-Glucose <=> Polyphosphate + alpha-D-Glucose 6-phosphate (R02189, EC 2.7.1.63). Catalysed by polyphosphate glucokinase: J113_18785.
2) alpha-D-Glucose 6-phosphate => D-Glucose 1-phosphate. Reaction R00959. No gene is listed for this step.
3) D-Glucose 1-phosphate => UDP-glucose. UTP + D-Glucose 1-phosphate <=> Diphosphate + UDP-glucose (R00289, EC 2.7.7.9). Catalysed by UTP--glucose-1-phosphate uridylyltransferase: J113_06965, J113_06970.

Reaction sequence 6 (genes listed for only part of it)
1) Sedoheptulose 7-phosphate <=> D-glycero-alpha-D-manno-Heptose 7-phosphate (R09769, EC 5.3.1.28). Catalysed by D-sedoheptulose 7-phosphate isomerase: J113_00805.
2) D-glycero-alpha-D-manno-Heptose 7-phosphate => D-glycero-alpha-D-manno-Heptose 1,7-bisphosphate. D-glycero-alpha-D-manno-Heptose 7-phosphate + ATP <=> D-glycero-alpha-D-manno-Heptose 1,7-bisphosphate + ADP (R09770, EC 2.7.1.168). Catalysed by D-glycero-alpha-D-manno-heptose-7-phosphate kinase: J113_00815.
3) D-glycero-alpha-D-manno-Heptose 1,7-bisphosphate => D-glycero-alpha-D-manno-Heptose 1-phosphate. D-glycero-alpha-D-manno-Heptose 1,7-bisphosphate + H2O <=> D-glycero-alpha-D-manno-Heptose 1-phosphate + Orthophosphate (R09771, EC 3.1.3.83). Catalysed by D-glycero-D-manno-heptose 1,7-bisphosphate phosphatase: J113_00810.
4) D-glycero-alpha-D-manno-Heptose 1-phosphate => GDP-D-glycero-alpha-D-manno-heptose. Reaction R09772. No gene is listed for this step.

Reaction sequence 7 (genes listed for only part of it)
1) D-Fructose 6-phosphate <=> D-Mannose 6-phosphate. D-Mannose 6-phosphate <=> D-Fructose 6-phosphate (R00772, EC 5.3.1.8). Catalysed by mannose-6-phosphate isomerase: J113_22700.
2) D-Mannose 6-phosphate <=> D-Mannose 1-phosphate (R01818, EC 5.4.2.8). Catalysed by phosphomannomutase: manB (J113_22720).
3) D-Mannose 1-phosphate => GDP-mannose. Reaction R00885. No gene is listed for this step.
4) GDP-mannose => GDP-4-dehydro-6-deoxy-D-mannose. Reaction R00888 (J113_10565), as in step 1 of reaction sequence 3.
5) GDP-4-dehydro-6-deoxy-D-mannose => GDP-4-amino-4,6-dideoxy-alpha-D-mannose. Reaction R10460. No gene is listed for this step.

Further reactions
  UDP-N-acetyl-alpha-D-glucosamine => UDP-N-acetyl-3-(1-carboxyvinyl)-D-glucosamine. Phosphoenolpyruvate + UDP-N-acetyl-alpha-D-glucosamine <=> UDP-N-acetyl-3-(1-carboxyvinyl)-D-glucosamine + Orthophosphate (R00660, EC 2.5.1.7). Catalysed by UDP-N-acetylglucosamine 1-carboxyvinyltransferase: J113_09160.
  Sedoheptulose 7-phosphate <=> D-glycero-beta-D-manno-Heptose 7-phosphate (R05645, EC 5.3.1.28). Catalysed by D-sedoheptulose 7-phosphate isomerase: J113_00805.
  D-glycero-beta-D-manno-Heptose 1,7-bisphosphate => D-glycero-beta-D-manno-Heptose 1-phosphate. D-glycero-beta-D-manno-Heptose 1,7-bisphosphate + H2O <=> D-glycero-beta-D-manno-Heptose 1-phosphate + Orthophosphate (R05647, EC 3.1.3.82). Catalysed by D-glycero-D-manno-heptose 1,7-bisphosphate phosphatase: J113_00810.
  UDP-glucose => UDP-glucuronate. UDP-glucose + H2O + 2 NAD+ <=> UDP-glucuronate + 2 NADH + 2 H+ (R00286, EC 1.1.1.22). Catalysed by UDPglucose 6-dehydrogenase: J113_02340.
  alpha-D-Galactose 1-phosphate => UDP-alpha-D-galactose. UDP-glucose + alpha-D-Galactose 1-phosphate <=> D-Glucose 1-phosphate + UDP-alpha-D-galactose (R00955, EC 2.7.7.12). Catalysed by UDPglucose--hexose-1-phosphate uridylyltransferase: J113_04405, J113_04410.
  GDP-4-dehydro-6-deoxy-D-mannose => GDP-L-fucose. GDP-L-fucose + NADP+ <=> GDP-4-dehydro-6-deoxy-D-mannose + NADPH + H+ (R05692, EC 1.1.1.271). Catalysed by GDP-L-fucose synthase: J113_10570.
  D-Glucose 1-phosphate => ADP-glucose. ATP + D-Glucose 1-phosphate <=> Diphosphate + ADP-glucose (R00948, EC 2.7.7.27). Catalysed by glucose-1-phosphate adenylyltransferase: glgC (J113_08500).
  dTDP-6-deoxy-beta-L-talose <=> dTDP-L-rhamnose (R10279, EC 5.1.3.25). Catalysed by dTDP-L-rhamnose 4-epimerase: J113_03825.
  alpha-D-Glucose 6-phosphate <=> D-Fructose 6-phosphate (R13199, EC 5.3.1.9). Catalysed by glucose-6-phosphate isomerase: pgi (J113_06615).
  UDP-L-arabinose <=> UDP-L-arabinofuranose (R09009, EC 5.4.99.9). Catalysed by UDP-galactopyranose mutase: J113_26675.

The pathway described above: Biosynthesis of nucleotide sugars - Mycobacterium tuberculosis CAS/NITR204
KEGG pathway mtuc01250
Class: Pathway map

Modules complete in this genome
  dTDP-L-Rha biosynthesis, Glc-1P => dTDP-L-Rha (M00793)
  UDP-GlcNAc biosynthesis, prokaryotes, Fru-6P => UDP-GlcNAc (M00909)
  GDP-L-Fuc biosynthesis, GDP-Man => GDP-L-Fuc (M01016)
  UDP-Galf biosynthesis, UDP-Glc => UDP-Galf (M01004)
  GDP-D-Rha biosynthesis, GDP-Man => GDP-D-Rha (M01018)
